filtered-Reactions.tbl (DriesClose/Validation-PaRMMoSaHN): L-arabinose degradation II
Organism: an organism or community that the file does not name
22 reactions and 6 genes.

1. Glycerol:NAD+ oxidoreductase (rxn00763_c0), EC 1.1.1.1
   NAD + Glycerol <-> H+ + NADH + D-Glyceraldehyde  (cytosol)
   Genes: EABAIN_01540 or EABAIN_01890 or EABAIN_06590 or EABAIN_10490 or EABAIN_11850

2. Glycerol:NADP+ oxidoreductase (rxn00765_c0), EC 1.1.1.21, 1.1.1.139
   NADP + Glycerol <-> H+ + NADPH + D-Glyceraldehyde  (cytosol)
   Genes: EABAIN_01540 or EABAIN_01890 or EABAIN_06590 or EABAIN_10490 or EABAIN_11850

3. Xylitol:NADP+ oxidoreductase (rxn01043_c0), EC 1.1.1.21, 1.1.1.139
   NADP + Xylitol <-> H+ + NADPH + Xylose  (cytosol)
   Genes: EABAIN_01540 or EABAIN_01890 or EABAIN_06590 or EABAIN_10490

4. L-Arabitol:NAD+ 1-oxidoreductase (rxn01290_c0), EC 1.1.1.21, 1.1.1.139
   NAD + L-Lyxitol <-> H+ + NADH + L-Arabinose  (cytosol)
   Genes: EABAIN_01540 or EABAIN_01890 or EABAIN_06590 or EABAIN_10490

5. L-Arabitol:NADP+ 1-oxidoreductase (rxn01291_c0), EC 1.1.1.21, 1.1.1.139
   NADP + L-Lyxitol <-> H+ + NADPH + L-Arabinose  (cytosol)
   Genes: EABAIN_01540 or EABAIN_01890 or EABAIN_06590 or EABAIN_10490

6. D-Glucitol:NADP+ 1-oxidoreductase (rxn01310_c0), EC 1.1.1.21, 1.1.1.139
   NADP + Sorbitol <-> H+ + D-Glucose + NADPH  (cytosol)
   Genes: EABAIN_01540 or EABAIN_01890 or EABAIN_06590 or EABAIN_10490

7. Lactaldehyde:NAD+ 1-oxidoreductase (rxn01835_c0), EC 1.1.1.21, 1.1.1.139
   NAD + Lactaldehyde <-> H+ + NADH + 2-Oxopropanal  (cytosol)
   Genes: EABAIN_01540 or EABAIN_01890 or EABAIN_06590 or EABAIN_10490

8. (R)-Lactaldehyde:NAD+ oxidoreductase (rxn01831_c0), EC 1.1.1.21, 1.1.1.139
   NAD + D-Lactaldehyde <-> H+ + NADH + 2-Oxopropanal  (cytosol)
   Genes: EABAIN_01540 or EABAIN_01890 or EABAIN_06590 or EABAIN_10490

9. Alditol:NAD+ 1-oxidoreductase (rxn06252_c0), EC 1.1.1.21, 1.1.1.139
   NAD + Alditol <-> H+ + NADH + Aldose  (cytosol)
   Genes: EABAIN_01540 or EABAIN_01890 or EABAIN_06590 or EABAIN_10490

10. Alditol:NADP+ 1-oxidoreductase (rxn06253_c0), EC 1.1.1.21, 1.1.1.139
   NADP + Alditol <-> H+ + NADPH + Aldose  (cytosol)
   Genes: EABAIN_01540 or EABAIN_01890 or EABAIN_06590 or EABAIN_10490

11. galactitol:NAD+ 1-oxidoreductase (rxn11551_c0), EC 1.1.1.21, 1.1.1.139
   H+ + NADH + Galactose <-> NAD + Dulcose  (cytosol)
   Genes: EABAIN_01540 or EABAIN_01890 or EABAIN_06590 or EABAIN_10490

12. galactitol:NADP+ 1-oxidoreductase (rxn11552_c0), EC 1.1.1.21, 1.1.1.139
   H+ + NADPH + Galactose <-> NADP + Dulcose  (cytosol)
   Genes: EABAIN_01540 or EABAIN_01890 or EABAIN_06590 or EABAIN_10490

13. galactitol:NAD+ 1-oxidoreductase (rxn15122_c0), EC 1.1.1.21, 1.1.1.139
   H+ + NADH + beta D-Galactose <-> NAD + Dulcose  (cytosol)
   Genes: EABAIN_01540 or EABAIN_01890 or EABAIN_06590 or EABAIN_10490

14. galactitol:NADP+ 1-oxidoreductase (rxn15126_c0), EC 1.1.1.21, 1.1.1.139
   H+ + NADPH + beta D-Galactose <-> NADP + Dulcose  (cytosol)
   Genes: EABAIN_01540 or EABAIN_01890 or EABAIN_06590 or EABAIN_10490

15. xylitol:NADP+ oxidoreductase (rxn15189_c0), EC 1.1.1.21, 1.1.1.139
   NADP + Xylitol <-> H+ + NADPH + alpha-D-Xylose  (cytosol)
   Genes: EABAIN_01540 or EABAIN_01890 or EABAIN_06590 or EABAIN_10490

16. xylitol:NADP+ oxidoreductase (rxn15190_c0), EC 1.1.1.21, 1.1.1.139
   NADP + Xylitol <-> H+ + NADPH + beta-D-Xylose  (cytosol)
   Genes: EABAIN_01540 or EABAIN_01890 or EABAIN_06590 or EABAIN_10490

17. L-Arabitol:NAD+ 1-oxidoreductase (rxn15238_c0), EC 1.1.1.21, 1.1.1.139
   NAD + L-Lyxitol <-> H+ + NADH + beta-L-Arabinose  (cytosol)
   Genes: EABAIN_01540 or EABAIN_01890 or EABAIN_06590 or EABAIN_10490

18. L-Arabitol:NADP+ 1-oxidoreductase (rxn15240_c0), EC 1.1.1.21, 1.1.1.139
   NADP + L-Lyxitol <-> H+ + NADPH + beta-L-Arabinose  (cytosol)
   Genes: EABAIN_01540 or EABAIN_01890 or EABAIN_06590 or EABAIN_10490

19. L-Arabitol:NAD+ 1-oxidoreductase (rxn15239_c0), EC 1.1.1.21, 1.1.1.139
   NAD + L-Lyxitol <-> H+ + NADH + alpha-L-Arabinose  (cytosol)
   Genes: EABAIN_01540 or EABAIN_01890 or EABAIN_06590 or EABAIN_10490

20. L-Arabitol:NADP+ 1-oxidoreductase (rxn15241_c0), EC 1.1.1.21, 1.1.1.139
   NADP + L-Lyxitol <-> H+ + NADPH + alpha-L-Arabinose  (cytosol)
   Genes: EABAIN_01540 or EABAIN_01890 or EABAIN_06590 or EABAIN_10490

21. Propane-1,2-diol:NAD+ 1-oxidoreductase (rxn15345_c0), EC 1.1.1.21, 1.1.1.139
   NADP + (2S)-propane-1,2-diol <-> H+ + NADPH + L-Lactaldehyde  (cytosol)
   Genes: EABAIN_01540 or EABAIN_01890 or EABAIN_06590 or EABAIN_09850 or EABAIN_10490

22. Propane-1,2-diol:NAD+ 1-oxidoreductase (rxn15346_c0), EC 1.1.1.21, 1.1.1.139
   NADP + (R)-1,2-Propanediol <-> H+ + NADPH + D-Lactaldehyde  (cytosol)
   Genes: EABAIN_01540 or EABAIN_01890 or EABAIN_06590 or EABAIN_10490

Genes: EABAIN_01540, EABAIN_01890, EABAIN_06590, EABAIN_10490, EABAIN_11850, EABAIN_09850